A KEGG organism pathway
Organism: Aeromonas sp. ASNIH3 (Prokaryotes > Bacteria > other Gammaproteobacteria > Aeromonas)
Genes are placed on KEGG's reference pathway by orthology. The organism may not use every step.

Reactions:
* Succinate <=> Fumarate. Quinone + Succinate <=> Hydroquinone + Fumarate (R02164, EC 1.3.5.1). Catalysed by succinate dehydrogenase flavoprotein subunit: C2U39_09375; succinate dehydrogenase iron-sulfur subunit: sdhB (C2U39_09380); succinate dehydrogenase cytochrome b subunit: C2U39_09365; succinate dehydrogenase membrane anchor subunit: sdhD (C2U39_09370); succinate dehydrogenase flavoprotein subunit: C2U39_05730; succinate dehydrogenase iron-sulfur subunit: C2U39_05725; succinate dehydrogenase subunit C: C2U39_05720.
* Fumarate <=> (S)-Malate. (S)-Malate <=> Fumarate + H2O (R01082, EC 4.2.1.2). Catalysed by fumarate hydratase, class I: C2U39_11995; fumarate hydratase, class II: fumC (C2U39_17485).
* Acetyl-CoA => Pyruvate. 2 Reduced ferredoxin + Acetyl-CoA + CO2 + 2 H+ <=> 2 Oxidized ferredoxin + Pyruvate + CoA (R01196, EC 1.2.7.1). Catalysed by pyruvate-ferredoxin/flavodoxin oxidoreductase: nifJ (C2U39_07035).
* Acetyl-CoA => Pyruvate. Pyruvate + CoA + Oxidized flavodoxin <=> Acetyl-CoA + CO2 + Reduced flavodoxin (R10866, EC 1.2.8.1). Catalysed by pyruvate-ferredoxin/flavodoxin oxidoreductase: nifJ.
* Pyruvate => Phosphoenolpyruvate. ATP + Pyruvate + H2O <=> AMP + Phosphoenolpyruvate + Orthophosphate (R00199, EC 2.7.9.2). Catalysed by pyruvate, water dikinase: C2U39_13245.
* Phosphoenolpyruvate => Oxaloacetate. Orthophosphate + Oxaloacetate <=> H2O + Phosphoenolpyruvate + CO2 (R00345, EC 4.1.1.31). Catalysed by phosphoenolpyruvate carboxylase: C2U39_03395.
* Oxaloacetate => (S)-Malate. (S)-Malate + NAD+ <=> Oxaloacetate + NADH + H+ (R00342, EC 1.1.1.37). Catalysed by malate dehydrogenase: C2U39_19290.

The pathway described above: Carbon fixation pathways in prokaryotes - Aeromonas sp. ASNIH3
KEGG pathway aea00720
Class: Metabolism > Energy metabolism

Modules complete in this genome:
* Phosphate acetyltransferase-acetate kinase pathway, acetyl-CoA => acetate (M00579)
